AGORA2 Ruminococcus bicirculans ERR1022350, a genome-scale metabolic model of Ruminococcus bicirculans ERR1022350: subsystems with one or two reactions

Aminobenzoate degradation
1. 4-Nitrophenyl phosphate phosphohydrolase (4NTPPH2), EC 3.1.3.1, 3.1.3.2, 3.1.3.41
   4-nitrophenyl phosphate(2-) + H2O → H+ + phosphate + 4-Hydroxynitrobenzene, p-Nitrophenol  (cytosol)
   Genes: ERR1022350.contigs.RAST.CDS.310 or ERR1022350.contigs.RAST.CDS.309

Biotin metabolism
1. biotin-carboxyl-carrier-protein:carbon-dioxide ligase (ADP-forming) (BTNCLi)
   Holocarboxylase (biotin covalent bound to Lys residue of apoC) + ATP + Bicarbonate → ADP + Carboxybiotin-carboxyl-carrier protein + H+ + phosphate  (cytosol)
   Genes: ERR1022350.contigs.RAST.CDS.1378 and unknown gene and ERR1022350.contigs.RAST.CDS.1376 and ERR1022350.contigs.RAST.CDS.1629

Benzoate degradation
1. 4-carboxymuconolactone decarboxylase (CMLDC), EC 4.1.1.44
   2-Carboxy-2,5-dihydro-5-oxofuran-2-acetate + H+ → 5-Oxo-4,5-dihydrofuran-2-acetate + CO2  (cytosol)
   Genes: ERR1022350.contigs.RAST.CDS.1665

tRNA Charging
1. glutamyl-tRNA reductase (GLUTRR), EC 1.2.1.70
   L-Glutamyl-tRNA(Glu) + H+ + NADPH → L-Glutamate 1-semialdehyde + NADP+ + tRNA (Glu)  (cytosol)
   Genes: ERR1022350.contigs.RAST.CDS.549
2. Glutamyl-tRNA synthetase (GLUTRS), EC 6.1.1.17
   ATP + L-glutamate + tRNA (Glu) → AMP + L-Glutamyl-tRNA(Glu) + Diphosphate  (cytosol)
   Genes: ERR1022350.contigs.RAST.CDS.2593

Miscellaneous
1. Carboxylic Acid Dissociation (H2CO3D), EC 4.2.1.1
   CO2 + H2O ⇌ H+ + Bicarbonate  (cytosol)

Squalene and cholesterol synthesis
1. Isopentenyl-Diphosphate D-Isomerase (IPDDI), EC 5.3.3.2
   Isopentenyl diphosphate ⇌ Dimethylallyl diphosphate  (cytosol)

Oxidative phosphorylation
1. Inorganic Diphosphatase (PPA), EC 3.6.1.1
   H2O + Diphosphate → H+ + 2 phosphate  (cytosol)
   Genes: ERR1022350.contigs.RAST.CDS.1262

Pentose and glucuronate interconversions
1. L-ribulose-phosphate 4-epimerase (RBP4E), EC 5.1.3.4
   L-Ribulose 5-phosphate ⇌ D-xylulose 5-phosphate(2-)  (cytosol)
   Genes: ERR1022350.contigs.RAST.CDS.2485
2. xylose isomerase (XYLI1), EC 5.3.1.5
   aldehydo-D-xylose ⇌ D-xylulose  (cytosol)
   Genes: ERR1022350.contigs.RAST.CDS.2612

Nucleotide sugar metabolism
1. DTDPglucose 4, 6-Dehydratase (TDPGDH), EC 4.2.1.46
   dTDP-glucose(2-) → dTDP-4-dehydro-6-deoxy-alpha-D-glucose(2-) + H2O  (cytosol)
   Genes: ERR1022350.contigs.RAST.CDS.1205

ROS detoxification
1. hydrogen peroxide reductase (thioredoxin) (THIORDXi), EC 1.11.1.7
   Hydrogen peroxide + Reduced thioredoxin → 2 H2O + Oxidized thioredoxin  (cytosol)
   Genes: ERR1022350.contigs.RAST.CDS.1355 or ERR1022350.contigs.RAST.CDS.1311

Sulfur metabolism
1. Thioredoxin reductase (EC 1.8.1.9) (TRDRr)
   H+ + NADPH + Oxidized thioredoxin ⇌ NADP+ + Reduced thioredoxin  (cytosol)
   Genes: ERR1022350.contigs.RAST.CDS.1306